Bacteroides ovatus SD CMC 3f (cgj-tang/MAMBO_MCMC_run): Cell Envelope Biosynthesis
Organism: Bacteroides ovatus SD CMC 3f
53 reactions and 38 genes.
The model file names no subsystems; reactions are grouped by the subsystem or pathway that their identifiers have in BiGG, VMH, KEGG or MetaCyc, so a group may be only a fragment of its pathway.

- Acetoacetyl-ACP + H+ + NADPH <-> (3R)-3-Hydroxyacyl-[acyl-carrier protein] + NADP+ in the cytosol. 3-oxoacyl-[acyl-carrier-protein] reductase (n-C4:0) (EC 1.1.1.100), encoded by 0000000.0.peg.1391 or 0000000.0.peg.2239 or 0000000.0.peg.3037 or 0000000.0.peg.3706 or 0000000.0.peg.3716.
- (3R)-3-Hydroxyacyl-[acyl-carrier protein] -> But-2-enoyl-[acyl-carrier protein] + H2O in the cytosol. 3-hydroxyacyl-[acyl-carrier-protein] dehydratase (n-C4:0) (EC 4.2.1.59), encoded by 0000000.0.peg.876.
- But-2-enoyl-[acyl-carrier protein] + H+ + NADH -> Butyryl-ACP (n-C4:0ACP) + NAD+ in the cytosol. enoyl-[acyl-carrier-protein] reductase (NADH) (n-C4:0) (EC 1.3.1.9), encoded by 0000000.0.peg.863.
- Butyryl-ACP (n-C4:0ACP) + H+ + Malonyl-[acyl-carrier protein] -> 3-Oxohexanoyl-[acyl-carrier protein] + acyl carrier protein + CO2 in the cytosol. 3-oxoacyl-[acyl-carrier-protein] synthase (n-C6:0) (EC 2.3.1.41), encoded by (0000000.0.peg.369 and 0000000.0.peg.582) or (0000000.0.peg.369 and 0000000.0.peg.968) or (0000000.0.peg.3707 and 0000000.0.peg.3713 and 0000000.0.peg.3715 and 0000000.0.peg.582 and 0000000.0.peg.968) or (0000000.0.peg.3715 and 0000000.0.peg.968).
- 3-Oxohexanoyl-[acyl-carrier protein] + H+ + NADPH <-> (R)-3-Hydroxyhexanoyl-[acyl-carrier protein] + NADP+ in the cytosol. 3-oxoacyl-[acyl-carrier-protein] reductase (n-C6:0) (EC 1.1.1.100), encoded by 0000000.0.peg.1391 or 0000000.0.peg.2239 or 0000000.0.peg.3037 or 0000000.0.peg.3706 or 0000000.0.peg.3716.
- (R)-3-Hydroxyhexanoyl-[acyl-carrier protein] -> H2O + trans-Hex-2-enoyl-[acyl-carrier protein] in the cytosol. 3-hydroxyacyl-[acyl-carrier-protein] dehydratase (n-C6:0) (EC 4.2.1.59), encoded by 0000000.0.peg.876.
- H+ + NADH + trans-Hex-2-enoyl-[acyl-carrier protein] -> Hexanoyl-ACP (n-C6:0ACP) + NAD+ in the cytosol. enoyl-[acyl-carrier-protein] reductase (NADH) (n-C6:0) (EC 1.3.1.9), encoded by 0000000.0.peg.863.
- H+ + Hexanoyl-ACP (n-C6:0ACP) + Malonyl-[acyl-carrier protein] -> 3-Oxooctanoyl-[acyl-carrier protein] + acyl carrier protein + CO2 in the cytosol. 3-oxoacyl-[acyl-carrier-protein] synthase (n-C8:0) (EC 2.3.1.41), encoded by (0000000.0.peg.369 and 0000000.0.peg.582) or (0000000.0.peg.369 and 0000000.0.peg.968) or (0000000.0.peg.3707 and 0000000.0.peg.3713 and 0000000.0.peg.3715 and 0000000.0.peg.582 and 0000000.0.peg.968) or (0000000.0.peg.3715 and 0000000.0.peg.968).
- 3-Oxooctanoyl-[acyl-carrier protein] + H+ + NADPH <-> (R)-3-Hydroxyoctanoyl-[acyl-carrier protein] + NADP+ in the cytosol. 3-oxoacyl-[acyl-carrier-protein] reductase (n-C8:0) (EC 1.1.1.100), encoded by 0000000.0.peg.1391 or 0000000.0.peg.2239 or 0000000.0.peg.3037 or 0000000.0.peg.3706 or 0000000.0.peg.3716.
- (R)-3-Hydroxyoctanoyl-[acyl-carrier protein] -> H2O + trans-Oct-2-enoyl-[acyl-carrier protein] in the cytosol. 3-hydroxyacyl-[acyl-carrier-protein] dehydratase (n-C8:0) (EC 4.2.1.59), encoded by 0000000.0.peg.876.
- H+ + NADH + trans-Oct-2-enoyl-[acyl-carrier protein] -> NAD+ + Octanoyl-ACP (n-C8:0ACP) in the cytosol. enoyl-[acyl-carrier-protein] reductase (NADH) (n-C8:0) (EC 1.3.1.9), encoded by 0000000.0.peg.863.
- H+ + Malonyl-[acyl-carrier protein] + Octanoyl-ACP (n-C8:0ACP) -> 3-Oxodecanoyl-[acyl-carrier protein] + acyl carrier protein + CO2 in the cytosol. 3-oxoacyl-[acyl-carrier-protein] synthase (n-C10:0) (EC 2.3.1.41), encoded by (0000000.0.peg.369 and 0000000.0.peg.582) or (0000000.0.peg.369 and 0000000.0.peg.968) or (0000000.0.peg.3707 and 0000000.0.peg.3713 and 0000000.0.peg.3715 and 0000000.0.peg.582 and 0000000.0.peg.968) or (0000000.0.peg.3715 and 0000000.0.peg.968).
- 3-Oxodecanoyl-[acyl-carrier protein] + H+ + NADPH <-> (R)-3-Hydroxydecanoyl-[acyl-carrier protein] + NADP+ in the cytosol. 3-oxoacyl-[acyl-carrier-protein] reductase (n-C10:0) (EC 1.1.1.100), encoded by 0000000.0.peg.1391 or 0000000.0.peg.2239 or 0000000.0.peg.3037 or 0000000.0.peg.3706 or 0000000.0.peg.3716.
- (R)-3-Hydroxydecanoyl-[acyl-carrier protein] -> H2O + trans-Dec-2-enoyl-[acyl-carrier protein] in the cytosol. 3-hydroxyacyl-[acyl-carrier-protein] dehydratase (n-C10:0) (EC 4.2.1.59), encoded by 0000000.0.peg.876.
- H+ + NADH + trans-Dec-2-enoyl-[acyl-carrier protein] -> Decanoyl-ACP (n-C10:0ACP) + NAD+ in the cytosol. enoyl-[acyl-carrier-protein] reductase (NADH) (n-C10:0) (EC 1.3.1.9), encoded by 0000000.0.peg.863.
- Decanoyl-ACP (n-C10:0ACP) + H+ + Malonyl-[acyl-carrier protein] -> 3-Oxododecanoyl-[acyl-carrier protein] + acyl carrier protein + CO2 in the cytosol. 3-oxoacyl-[acyl-carrier-protein] synthase (n-C12:0) (EC 2.3.1.41), encoded by (0000000.0.peg.369 and 0000000.0.peg.582) or (0000000.0.peg.369 and 0000000.0.peg.968) or (0000000.0.peg.3707 and 0000000.0.peg.3713 and 0000000.0.peg.3715 and 0000000.0.peg.582 and 0000000.0.peg.968) or (0000000.0.peg.3715 and 0000000.0.peg.968).
- 3-Oxododecanoyl-[acyl-carrier protein] + H+ + NADPH <-> (R)-3-Hydroxydodecanoyl-[acyl-carrier protein] + NADP+ in the cytosol. 3-oxoacyl-[acyl-carrier-protein] reductase (n-C12:0) (EC 1.1.1.100), encoded by 0000000.0.peg.1391 or 0000000.0.peg.2239 or 0000000.0.peg.3037 or 0000000.0.peg.3706 or 0000000.0.peg.3716.
- (R)-3-Hydroxydodecanoyl-[acyl-carrier protein] -> H2O + trans-Dodec-2-enoyl-[acyl-carrier protein] in the cytosol. 3-hydroxyacyl-[acyl-carrier-protein] dehydratase (n-C12:0) (EC 4.2.1.59), encoded by 0000000.0.peg.876.
- H+ + NADH + trans-Dodec-2-enoyl-[acyl-carrier protein] -> Dodecanoyl-ACP (n-C12:0ACP) + NAD+ in the cytosol. enoyl-[acyl-carrier-protein] reductase (NADH) (n-C12:0) (EC 1.3.1.9), encoded by 0000000.0.peg.863.
- Dodecanoyl-ACP (n-C12:0ACP) + H+ + Malonyl-[acyl-carrier protein] -> 3-Oxotetradecanoyl-[acyl-carrier protein] + acyl carrier protein + CO2 in the cytosol. 3-oxoacyl-[acyl-carrier-protein] synthase (n-C14:0) (EC 2.3.1.41), encoded by (0000000.0.peg.369 and 0000000.0.peg.582) or (0000000.0.peg.369 and 0000000.0.peg.968) or (0000000.0.peg.3707 and 0000000.0.peg.3713 and 0000000.0.peg.3715 and 0000000.0.peg.582 and 0000000.0.peg.968) or (0000000.0.peg.3715 and 0000000.0.peg.968).
- 3-Oxotetradecanoyl-[acyl-carrier protein] + H+ + NADPH <-> (R)-3-Hydroxytetradecanoyl-[acyl-carrier protein] + NADP+ in the cytosol. 3-oxoacyl-[acyl-carrier-protein] reductase (n-C14:0) (EC 1.1.1.100), encoded by 0000000.0.peg.1391 or 0000000.0.peg.2239 or 0000000.0.peg.3037 or 0000000.0.peg.3706 or 0000000.0.peg.3716.
- (R)-3-Hydroxytetradecanoyl-[acyl-carrier protein] -> H2O + trans-Tetradec-2-enoyl-[acyl-carrier protein] in the cytosol. 3-hydroxyacyl-[acyl-carrier-protein] dehydratase (n-C14:0) (EC 4.2.1.59), encoded by 0000000.0.peg.876.
- H+ + NADH + trans-Tetradec-2-enoyl-[acyl-carrier protein] -> Myristoyl-ACP (n-C14:0ACP) + NAD+ in the cytosol. enoyl-[acyl-carrier-protein] reductase (NADH) (n-C14:0) (EC 1.3.1.9), encoded by 0000000.0.peg.863.
- H+ + Malonyl-[acyl-carrier protein] + Myristoyl-ACP (n-C14:0ACP) -> 3-Oxohexadecanoyl-[acyl-carrier protein] + acyl carrier protein + CO2 in the cytosol. 3-oxoacyl-[acyl-carrier-protein] synthase (n-C16:0) (EC 2.3.1.41), encoded by (0000000.0.peg.369 and 0000000.0.peg.582) or (0000000.0.peg.369 and 0000000.0.peg.968) or (0000000.0.peg.3707 and 0000000.0.peg.3713 and 0000000.0.peg.3715 and 0000000.0.peg.582 and 0000000.0.peg.968) or (0000000.0.peg.3715 and 0000000.0.peg.968).
- 3-Oxohexadecanoyl-[acyl-carrier protein] + H+ + NADPH <-> R-3-hydroxypalmitoyl-[acyl-carrier protein] + NADP+ in the cytosol. 3-oxoacyl-[acyl-carrier-protein] reductase (n-C16:0) (EC 1.1.1.100), encoded by 0000000.0.peg.1391 or 0000000.0.peg.2239 or 0000000.0.peg.3037 or 0000000.0.peg.3706 or 0000000.0.peg.3716.
- R-3-hydroxypalmitoyl-[acyl-carrier protein] -> H2O + trans-Hexadec-2-enoyl-[acyl-carrier protein] in the cytosol. 3-hydroxyacyl-[acyl-carrier-protein] dehydratase (n-C16:0) (EC 4.2.1.59), encoded by 0000000.0.peg.876.
- H+ + NADH + trans-Hexadec-2-enoyl-[acyl-carrier protein] -> NAD+ + Palmitoyl-ACP (n-C16:0ACP) in the cytosol. enoyl-[acyl-carrier-protein] reductase (NADH) (n-C16:0) (EC 1.3.1.9), encoded by 0000000.0.peg.863.
- H+ + Malonyl-[acyl-carrier protein] + Palmitoyl-ACP (n-C16:0ACP) -> 3-Oxooctadecanoyl-[acyl-carrier protein] + acyl carrier protein + CO2 in the cytosol. 3-oxoacyl-[acyl-carrier-protein] synthase (n-C18:0) (EC 2.3.1.41), encoded by (0000000.0.peg.369 and 0000000.0.peg.582) or (0000000.0.peg.369 and 0000000.0.peg.968) or (0000000.0.peg.3713 and 0000000.0.peg.3715 and 0000000.0.peg.582 and 0000000.0.peg.968) or (0000000.0.peg.3715 and 0000000.0.peg.968).
- 3-Oxooctadecanoyl-[acyl-carrier protein] + H+ + NADPH <-> (R)-3-Hydroxyoctadecanoyl-[acyl-carrier protein] + NADP+ in the cytosol. 3-oxoacyl-[acyl-carrier-protein] reductase (n-C18:0) (EC 1.1.1.100), encoded by 0000000.0.peg.1391 or 0000000.0.peg.2239 or 0000000.0.peg.3037 or 0000000.0.peg.3706 or 0000000.0.peg.3716.
- (R)-3-Hydroxyoctadecanoyl-[acyl-carrier protein] -> H2O + trans-octadec-2-enoyl-[acyl-carrier protein] in the cytosol. 3-hydroxyacyl-[acyl-carrier-protein] dehydratase (n-C18:0) (EC 4.2.1.59), encoded by 0000000.0.peg.876.
- H+ + NADH + trans-octadec-2-enoyl-[acyl-carrier protein] -> NAD+ + Octadecanoyl-ACP (n-C18:0ACP) in the cytosol. enoyl-[acyl-carrier-protein] reductase (NADH) (n-C18:0) (EC 1.3.1.9), encoded by 0000000.0.peg.863.
- acyl carrier protein + ATP + laurate -> AMP + Dodecanoyl-ACP (n-C12:0ACP) + Diphosphate in the cytosol. acyl-[acyl-carrier-protein] synthetase  (n-C12:0) (EC 6.2.1.20), no gene assigned.
- Acetyl-CoA + D-Glucosamine 1-phosphate -> N-Acetyl-D-glucosamine 1-phosphate + CoA + H+ in the cytosol. glucosamine-1-phosphate N-acetyltransferase (EC 2.3.1.157), encoded by 702443.3.peg.4714.
- N-Acetyl-D-glucosamine 1-phosphate + H+ + UTP -> Diphosphate + UDP-N-acetyl-alpha-D-glucosamine(2-) in the cytosol. UDP-N-acetylglucosamine diphosphorylase (EC 2.7.7.23), encoded by 702443.3.peg.4714.
- UDP-N-acetyl-alpha-D-glucosamine(2-) + Undecaprenyl phosphate -> UMP + Undecaprenyl diphospho N-acetyl-glucosamine in the cytosol. UDP-N-acetylglucosamine:undecaprenylphosphate N-acetylglucosamine -1-phosphate transferase (EC 2.7.8.33), encoded by 0000000.0.peg.1753.
- UDP-N-acetyl-alpha-D-glucosamine(2-) <-> UDP-N-acetyl-D-mannosamine in the cytosol. UDP-N-acetylglucosamine 2-epimerase (EC 5.1.3.14), encoded by 0000000.0.peg.1695 or 0000000.0.peg.4369.
- UDP-N-acetyl-alpha-D-glucosamine(2-) + Undecaprenyl-diphospho-N-acetylmuramoyl-L-alanyl-D-glutamyl-meso-2,6-diaminopimeloyl-D-alanyl-D-alanine -> H+ + Undecaprenyl-diphospho-N-acetylmuramoyl-(N-acetylglucosamine)-L-ala-D-glu-meso-2,6-diaminopimeloyl-D-ala-D-ala + UDP in the cytosol. UDP-N-acetylglucosamine-N-acetylmuramyl-(pentapeptide)pyrophosphoryl-undecaprenol N-acetylglucosamine transferase (EC 2.4.1.227), encoded by 0000000.0.peg.1967.
- dTTP + D-Glucose 1-phosphate + H+ -> dTDP-glucose(2-) + Diphosphate in the cytosol. glucose-1-phosphate thymidylyltransferase (EC 2.7.7.24), encoded by 0000000.0.peg.1373 or 0000000.0.peg.1752.
- dTDP-glucose(2-) -> dTDP-4-dehydro-6-deoxy-alpha-D-glucose(2-) + H2O in the cytosol. dTDPglucose 4,6-dehydratase (EC 4.2.1.46), encoded by 0000000.0.peg.1372 or 0000000.0.peg.1751.
- dTDP-4-dehydro-6-deoxy-alpha-D-glucose(2-) -> dTDP-4-dehydro-6-deoxy-L-mannose(2-) in the cytosol. dTDP-4-dehydrorhamnose 3,5-epimerase (EC 5.1.3.13), encoded by 0000000.0.peg.4472.
- D-Fructose 6-phosphate + L-glutamine -> D-Glucosamine 6-phosphate + L-glutamate(1-) in the cytosol. glutamine-fructose-6-phosphate transaminase (EC 2.6.1.16), encoded by 702443.3.peg.1762.
- D-Glucosamine 1-phosphate <-> D-Glucosamine 6-phosphate in the cytosol. phosphoglucosamine mutase (EC 5.4.2.10), encoded by 702443.3.peg.3694.
- D-Glutamate <-> L-glutamate(1-) in the cytosol. glutamate racemase (EC 5.1.1.3), encoded by 702443.3.peg.3095.
- GDP + H+ + D-Mannose 1-phosphate -> GDP-alpha-D-mannose(2-) + phosphate in the cytosol. mannose-1-phosphate guanylyltransferase (GDP) (EC 2.7.7.22), encoded by 0000000.0.peg.1736 or 0000000.0.peg.3267.
- H2O + 1D-myo-inositol 1-phosphate(2-) -> myo-inositol + phosphate in the cytosol. myo-inositol 1-phosphatase (EC 3.1.3.25), encoded by 0000000.0.peg.3292.
- H+ + NADPH + UDP-N-acetyl-3-O-(1-carboxyvinyl)-D-glucosamine -> NADP+ + UDP-N-acetylmuramate in the cytosol. UDP-N-acetylenolpyruvoylglucosamine reductase (EC 1.1.1.158), encoded by 0000000.0.peg.4257.
- L-alanine + ATP + UDP-N-acetylmuramate -> ADP + H+ + phosphate + UDP-N-acetylmuramoyl-L-alanine in the cytosol. UDP-N-acetylmuramoyl-L-alanine synthetase (EC 6.3.2.8), encoded by 0000000.0.peg.1966.
- ATP + D-Glutamate + UDP-N-acetylmuramoyl-L-alanine -> ADP + H+ + phosphate + UDP-N-acetylmuramoyl-L-alanyl-D-glutamate in the cytosol. UDP-N-acetylmuramoyl-L-alanyl-D-glutamate synthetase (EC 6.3.2.9), encoded by 0000000.0.peg.1969.
- meso-2,6-Diaminoheptanedioate + ATP + UDP-N-acetylmuramoyl-L-alanyl-D-glutamate -> ADP + H+ + phosphate + UDP-N-acetylmuramoyl-L-alanyl-D-gamma-glutamyl-meso-2,6-diaminopimelate in the cytosol. UDP-N-acetylmuramoyl-L-alanyl-D-glutamyl-meso-2,6-diaminopimelate synthetase (EC 6.3.2.13), encoded by 0000000.0.peg.1971.
- D-Alanyl-D-alanine + ATP + UDP-N-acetylmuramoyl-L-alanyl-D-gamma-glutamyl-meso-2,6-diaminopimelate -> ADP + H+ + phosphate + UDP-N-acetylmuramoyl-L-alanyl-D-glutamyl-meso-2,6-diaminopimeloyl-D-alanyl-D-alanine in the cytosol. UDP-N-acetylmuramoyl-L-alanyl-D-glutamyl-meso-2,6-diaminopimeloyl-D-alanyl-D-alanine synthetase (EC 6.3.2.15), encoded by 0000000.0.peg.1867 or 0000000.0.peg.2149.
- Undecaprenyl phosphate + UDP-N-acetylmuramoyl-L-alanyl-D-glutamyl-meso-2,6-diaminopimeloyl-D-alanyl-D-alanine -> Undecaprenyl-diphospho-N-acetylmuramoyl-L-alanyl-D-glutamyl-meso-2,6-diaminopimeloyl-D-alanyl-D-alanine + UMP in the cytosol. phospho-N-acetylmuramoyl-pentapeptide-transferase (meso-2,6-diaminopimelate) (EC 2.7.8.13), encoded by 0000000.0.peg.1970.
- H2O + Undecaprenyl diphosphate -> H+ + phosphate + Undecaprenyl phosphate in the cytosol. undecaprenyl-diphosphatase (EC 3.6.1.27), encoded by 0000000.0.peg.109.
- UDP-D-galactose(2-) -> UDP-D-galacto-1,4-furanose in the cytosol. UDPgalactopyranose mutase (EC 5.4.99.9), encoded by 0000000.0.peg.1624.

Genes: 0000000.0.peg.876, 0000000.0.peg.1391, 0000000.0.peg.2239, 0000000.0.peg.3037, 0000000.0.peg.3706, 0000000.0.peg.3716, 0000000.0.peg.369, 0000000.0.peg.582, 0000000.0.peg.968, 0000000.0.peg.3707, 0000000.0.peg.3713, 0000000.0.peg.3715, 0000000.0.peg.1753, 0000000.0.peg.863, 702443.3.peg.4714, 0000000.0.peg.1373, 0000000.0.peg.1752, 702443.3.peg.1762, 702443.3.peg.3095, 0000000.0.peg.1736, 0000000.0.peg.3267, 0000000.0.peg.3292, 0000000.0.peg.1970, 702443.3.peg.3694, 0000000.0.peg.4472, 0000000.0.peg.1372, 0000000.0.peg.1751, 0000000.0.peg.1971, 0000000.0.peg.1695, 0000000.0.peg.4369, 0000000.0.peg.1967, 0000000.0.peg.1969, 0000000.0.peg.1966, 0000000.0.peg.4257, 0000000.0.peg.109, 0000000.0.peg.1624, 0000000.0.peg.1867, 0000000.0.peg.2149